# Metabolic pathways - Geoglobus acetivorans (part 1 of 4)
KEGG pathway gac01100
Organism: Geoglobus acetivorans (Prokaryotes > Archaea > Methanobacteriota > Geoglobus)
Projected from a reference pathway through KEGG orthologs, so not all of it need apply to this organism.
Class: Pathway map

Valine/isoleucine biosynthesis, pyruvate => valine / 2-oxobutanoate => isoleucine (module M00019, complete in this genome):
1) Pyruvate <=> (S)-2-Acetolactate. (S)-2-Acetolactate + CO2 <=> 2 Pyruvate (R00226, EC 2.2.1.6). Catalysed by acetolactate synthase I/II/III large subunit: GACE_0445, GACE_1272; acetolactate synthase I/III small subunit: GACE_0444.
2) (S)-2-Acetolactate <=> 3-Hydroxy-3-methyl-2-oxobutanoic acid (R05071, EC 1.1.1.86). Catalysed by ketol-acid reductoisomerase: GACE_1522.
3) 3-Hydroxy-3-methyl-2-oxobutanoic acid => (R)-2,3-Dihydroxy-3-methylbutanoate. (R)-2,3-Dihydroxy-3-methylbutanoate + NADP+ <=> 3-Hydroxy-3-methyl-2-oxobutanoic acid + NADPH + H+ (R04440, EC 1.1.1.86). Catalysed by ketol-acid reductoisomerase: GACE_1522.
* Alternative to steps 2-3: (S)-2-Acetolactate => (R)-2,3-Dihydroxy-3-methylbutanoate. (R)-2,3-Dihydroxy-3-methylbutanoate + NADP+ <=> (S)-2-Acetolactate + NADPH + H+ (R04439, EC 1.1.1.86). Catalysed by ketol-acid reductoisomerase: GACE_1522.
4) (R)-2,3-Dihydroxy-3-methylbutanoate <=> 3-Methyl-2-oxobutanoic acid. (R)-2,3-Dihydroxy-3-methylbutanoate <=> 3-Methyl-2-oxobutanoic acid + H2O (R04441, EC 4.2.1.9). Catalysed by dihydroxy-acid dehydratase: GACE_0290.
5) 3-Methyl-2-oxobutanoic acid <=> L-Valine. L-Valine + 2-Oxoglutarate <=> 3-Methyl-2-oxobutanoic acid + L-Glutamate (R01214, EC 2.6.1.42). Catalysed by branched-chain amino acid aminotransferase: GACE_1900.
6) New starting compound: 2-Oxobutanoate <=> (S)-2-Aceto-2-hydroxybutanoate. Pyruvate + 2-Oxobutanoate <=> (S)-2-Aceto-2-hydroxybutanoate + CO2 (R08648, EC 2.2.1.6). Catalysed by acetolactate synthase I/II/III large subunit: GACE_0445, GACE_1272; acetolactate synthase I/III small subunit: GACE_0444.
7) (S)-2-Aceto-2-hydroxybutanoate <=> (R)-3-Hydroxy-3-methyl-2-oxopentanoate (R05069, EC 1.1.1.86). Catalysed by ketol-acid reductoisomerase: GACE_1522.
8) (R)-3-Hydroxy-3-methyl-2-oxopentanoate => (R)-2,3-Dihydroxy-3-methylpentanoate. (R)-2,3-Dihydroxy-3-methylpentanoate + NADP+ <=> (R)-3-Hydroxy-3-methyl-2-oxopentanoate + NADPH + H+ (R05068, EC 1.1.1.86). Catalysed by ketol-acid reductoisomerase: GACE_1522.
9) (R)-2,3-Dihydroxy-3-methylpentanoate <=> (S)-3-Methyl-2-oxopentanoic acid. (R)-2,3-Dihydroxy-3-methylpentanoate <=> (S)-3-Methyl-2-oxopentanoic acid + H2O (R05070, EC 4.2.1.9). Catalysed by dihydroxy-acid dehydratase: GACE_0290.
10) (S)-3-Methyl-2-oxopentanoic acid <=> L-Isoleucine. L-Isoleucine + 2-Oxoglutarate <=> (S)-3-Methyl-2-oxopentanoic acid + L-Glutamate (R02199, EC 2.6.1.42). Catalysed by branched-chain amino acid aminotransferase: GACE_1900.

Lysine biosynthesis, DAP aminotransferase pathway, aspartate => lysine (module M00527, complete in this genome):
1) L-Aspartate <=> 4-Phospho-L-aspartate. ATP + L-Aspartate <=> ADP + 4-Phospho-L-aspartate (R00480, EC 2.7.2.4). Catalysed by aspartate kinase: GACE_0917.
2) 4-Phospho-L-aspartate <=> L-Aspartate 4-semialdehyde. L-Aspartate 4-semialdehyde + Orthophosphate + NADP+ <=> 4-Phospho-L-aspartate + NADPH + H+ (R02291, EC 1.2.1.11). Catalysed by aspartate-semialdehyde dehydrogenase: GACE_1065.
3) L-Aspartate 4-semialdehyde <=> (2S,4S)-4-Hydroxy-2,3,4,5-tetrahydrodipicolinate. L-Aspartate 4-semialdehyde + Pyruvate <=> (2S,4S)-4-Hydroxy-2,3,4,5-tetrahydrodipicolinate + H2O (R10147, EC 4.3.3.7). Catalysed by 4-hydroxy-tetrahydrodipicolinate synthase: GACE_1865.
4) (2S,4S)-4-Hydroxy-2,3,4,5-tetrahydrodipicolinate <=> 2,3,4,5-Tetrahydrodipicolinate. 2,3,4,5-Tetrahydrodipicolinate + NAD+ + H2O <=> (2S,4S)-4-Hydroxy-2,3,4,5-tetrahydrodipicolinate + NADH + H+ (R04198, EC 1.17.1.8). Catalysed by 4-hydroxy-tetrahydrodipicolinate reductase: GACE_1869. Alternatively: 2,3,4,5-Tetrahydrodipicolinate + NADP+ + H2O <=> (2S,4S)-4-Hydroxy-2,3,4,5-tetrahydrodipicolinate + NADPH + H+ (R04199, EC 1.17.1.8). Catalysed by 4-hydroxy-tetrahydrodipicolinate reductase: GACE_1869.
5) 2,3,4,5-Tetrahydrodipicolinate <=> LL-2,6-Diaminoheptanedioate. LL-2,6-Diaminoheptanedioate + 2-Oxoglutarate <=> 2,3,4,5-Tetrahydrodipicolinate + L-Glutamate + H2O (R07613, EC 2.6.1.83). Catalysed by LL-diaminopimelate aminotransferase: GACE_0125.
6) LL-2,6-Diaminoheptanedioate <=> meso-2,6-Diaminoheptanedioate (R02735, EC 5.1.1.7). Catalysed by diaminopimelate epimerase: GACE_1492.
7) meso-2,6-Diaminoheptanedioate <=> L-Lysine. meso-2,6-Diaminoheptanedioate <=> L-Lysine + CO2 (R00451, EC 4.1.1.20). Catalysed by diaminopimelate decarboxylase: GACE_0126.

C5 isoprenoid biosynthesis, mevalonate pathway, archaea (module M00849, complete in this genome):
1) Acetyl-CoA <=> Acetoacetyl-CoA. 2 Acetyl-CoA <=> CoA + Acetoacetyl-CoA (R00238, EC 2.3.1.9). Catalysed by acetyl-CoA C-acetyltransferase: GACE_0093, GACE_0723, GACE_0766, GACE_0794, GACE_1175, GACE_1692.
2) Acetoacetyl-CoA + Acetyl-CoA <=> (S)-3-Hydroxy-3-methylglutaryl-CoA. (S)-3-Hydroxy-3-methylglutaryl-CoA + CoA <=> Acetyl-CoA + H2O + Acetoacetyl-CoA (R01978, EC 2.3.3.10). Catalysed by hydroxymethylglutaryl-CoA synthase: GACE_1176.
3) (S)-3-Hydroxy-3-methylglutaryl-CoA => (R)-Mevalonate. (R)-Mevalonate + CoA + 2 NAD+ <=> (S)-3-Hydroxy-3-methylglutaryl-CoA + 2 NADH + 2 H+ (R02081, EC 1.1.1.88). Catalysed by hydroxymethylglutaryl-CoA reductase: GACE_1860.
4) (R)-Mevalonate <=> (R)-5-Phosphomevalonate. ATP + (R)-Mevalonate <=> ADP + (R)-5-Phosphomevalonate (R02245, EC 2.7.1.36). Catalysed by mevalonate kinase: GACE_1300.
5) (R)-5-Phosphomevalonate <=> trans-Anhydromevalonate 5-phosphate. (R)-5-Phosphomevalonate <=> trans-Anhydromevalonate 5-phosphate + H2O (R12894, EC 4.2.1.182). Catalysed by phosphomecalonate degydratase small subunit: GACE_1778; phosphomecalonate degydratase large subunit: GACE_1779.
6) trans-Anhydromevalonate 5-phosphate <=> Isopentenyl phosphate. trans-Anhydromevalonate 5-phosphate <=> Isopentenyl phosphate + CO2 (R12895, EC 4.1.1.126). Catalysed by flavin prenyltransferase: GACE_1062; anhydromevalonate phosphate decarboxylase: GACE_1859.
7) From the product of step 3: (R)-Mevalonate <=> (R)-Mevalonate 3-phosphate. Reaction R10779. No gene is listed for this step.
8) (R)-Mevalonate 3-phosphate <=> (R)-Mevalonate 3,5-bisphosphate. Reaction R10780. No gene is listed for this step.
9) (R)-Mevalonate 3,5-bisphosphate <=> Isopentenyl phosphate. Reaction R10781. No gene is listed for this step.
10) Isopentenyl phosphate <=> Isopentenyl diphosphate. ATP + Isopentenyl phosphate <=> ADP + Isopentenyl diphosphate (R10093, EC 2.7.4.26). Catalysed by isopentenyl phosphate kinase: GACE_1301.
11) Isopentenyl diphosphate <=> Dimethylallyl diphosphate (R01123, EC 5.3.3.2). Catalysed by isopentenyl-diphosphate Delta-isomerase: GACE_1338.

Tryptophan biosynthesis, chorismate => tryptophan (module M00023, complete in this genome):
1) Chorismate <=> Anthranilate. Chorismate + Ammonia <=> Anthranilate + Pyruvate + H2O (R00985, EC 4.1.3.27). Catalysed by anthranilate synthase component I: GACE_0551; anthranilate synthase component II: GACE_0550. Alternatively: Chorismate + L-Glutamine <=> Anthranilate + Pyruvate + L-Glutamate (R00986, EC 4.1.3.27). Catalysed by anthranilate synthase component I: GACE_0551; anthranilate synthase component II: GACE_0550.
2) Anthranilate <=> N-(5-Phospho-D-ribosyl)anthranilate. N-(5-Phospho-D-ribosyl)anthranilate + Diphosphate <=> Anthranilate + 5-Phospho-alpha-D-ribose 1-diphosphate (R01073, EC 2.4.2.18). Catalysed by anthranilate phosphoribosyltransferase: GACE_0552.
3) N-(5-Phospho-D-ribosyl)anthranilate <=> 1-(2-Carboxyphenylamino)-1-deoxy-D-ribulose 5-phosphate (R03509, EC 5.3.1.24). Catalysed by phosphoribosylanthranilate isomerase: GACE_0549.
4) 1-(2-Carboxyphenylamino)-1-deoxy-D-ribulose 5-phosphate <=> Indoleglycerol phosphate. 1-(2-Carboxyphenylamino)-1-deoxy-D-ribulose 5-phosphate <=> Indoleglycerol phosphate + CO2 + H2O (R03508, EC 4.1.1.48). Catalysed by indole-3-glycerol phosphate synthase: GACE_0553.
5) Indoleglycerol phosphate <=> L-Tryptophan. L-Serine + Indoleglycerol phosphate <=> L-Tryptophan + D-Glyceraldehyde 3-phosphate + H2O (R02722, EC 4.2.1.20). Catalysed by tryptophan synthase alpha chain: GACE_0547; tryptophan synthase beta chain: GACE_0548; tryptophan synthase beta chain: GACE_1367.

Ornithine biosynthesis, glutamate => ornithine (module M00028, complete in this genome):
1) L-Glutamate <=> N-Acetyl-L-glutamate. Acetyl-CoA + L-Glutamate <=> CoA + N-Acetyl-L-glutamate (R00259, EC 2.3.1.1). Catalysed by glutamate N-acetyltransferase / amino-acid N-acetyltransferase: GACE_0930.
2) N-Acetyl-L-glutamate <=> N-Acetyl-L-glutamate 5-phosphate. ATP + N-Acetyl-L-glutamate <=> ADP + N-Acetyl-L-glutamate 5-phosphate (R02649, EC 2.7.2.8). Catalysed by acetylglutamate kinase: GACE_0517.
3) N-Acetyl-L-glutamate 5-phosphate <=> N-Acetyl-L-glutamate 5-semialdehyde. N-Acetyl-L-glutamate 5-semialdehyde + Orthophosphate + NADP+ <=> N-Acetyl-L-glutamate 5-phosphate + NADPH + H+ (R03443, EC 1.2.1.38). Catalysed by N-acetyl-gamma-glutamyl-phosphate reductase: GACE_0054.
4) N-Acetyl-L-glutamate 5-semialdehyde <=> N-Acetylornithine. N-Acetylornithine + 2-Oxoglutarate <=> N-Acetyl-L-glutamate 5-semialdehyde + L-Glutamate (R02283, EC 2.6.1.11). Catalysed by acetylornithine/N-succinyldiaminopimelate aminotransferase: GACE_1080.
5) N-Acetylornithine <=> L-Ornithine. N-Acetylornithine + H2O <=> Acetate + L-Ornithine (R00669, EC 3.5.1.16). Catalysed by acetylornithine deacetylase: GACE_1493. Alternatively: N-Acetylornithine + L-Glutamate <=> L-Ornithine + N-Acetyl-L-glutamate (R02282, EC 2.3.1.35). Catalysed by glutamate N-acetyltransferase / amino-acid N-acetyltransferase: GACE_0930.

De novo pyrimidine biosynthesis, glutamine (+ PRPP) => UMP (module M00051, complete in this genome):
1) L-Glutamine <=> Carbamoyl phosphate. 2 ATP + L-Glutamine + HCO3- + H2O <=> 2 ADP + Orthophosphate + L-Glutamate + Carbamoyl phosphate (R00575, EC 6.3.5.5). Catalysed by carbamoyl-phosphate synthase large subunit: GACE_0556; carbamoyl-phosphate synthase small subunit: GACE_0557.
2) Carbamoyl phosphate <=> N-Carbamoyl-L-aspartate. Carbamoyl phosphate + L-Aspartate <=> Orthophosphate + N-Carbamoyl-L-aspartate (R01397, EC 2.1.3.2). Catalysed by aspartate carbamoyltransferase catalytic subunit: GACE_1785; aspartate carbamoyltransferase regulatory subunit: GACE_1784.
3) N-Carbamoyl-L-aspartate <=> (S)-Dihydroorotate. (S)-Dihydroorotate + H2O <=> N-Carbamoyl-L-aspartate (R01993, EC 3.5.2.3). Catalysed by dihydroorotase: GACE_0217.
4) (S)-Dihydroorotate <=> Orotate. (S)-Dihydroorotate + NAD+ <=> Orotate + H+ + NADH (R01869, EC 1.3.1.14). Catalysed by dihydroorotate dehydrogenase electron transfer subunit: GACE_0677; dihydroorotate dehydrogenase (NAD+) catalytic subunit: GACE_0760.
5) Orotate + 5-Phospho-alpha-D-ribose 1-diphosphate <=> Orotidine 5'-phosphate. Orotidine 5'-phosphate + Diphosphate <=> Orotate + 5-Phospho-alpha-D-ribose 1-diphosphate (R01870, EC 2.4.2.10). Catalysed by orotate phosphoribosyltransferase: GACE_1947.
6) Orotidine 5'-phosphate <=> UMP. Orotidine 5'-phosphate <=> UMP + CO2 (R00965, EC 4.1.1.23). Catalysed by orotidine-5'-phosphate decarboxylase: GACE_0817.

F420 biosynthesis, archaea (module M00378, complete in this genome):
1) 5-Amino-6-(1-D-ribitylamino)uracil <=> 5-Amino-5-(4-hydroxybenzyl)-6-(D-ribitylimino)-5,6-dihydrouracil. 5-Amino-6-(1-D-ribitylamino)uracil + L-Tyrosine + S-Adenosyl-L-methionine <=> 5-Amino-5-(4-hydroxybenzyl)-6-(D-ribitylimino)-5,6-dihydrouracil + Iminoglycine + L-Methionine + 5'-Deoxyadenosine (R12161, EC 2.5.1.147). Catalysed by 5-amino-6-(D-ribitylamino)uracil---L-tyrosine 4-hydroxyphenyl transferase: GACE_2059.
2) 5-Amino-5-(4-hydroxybenzyl)-6-(D-ribitylimino)-5,6-dihydrouracil <=> 7,8-Didemethyl-8-hydroxy-5-deazariboflavin. 5-Amino-5-(4-hydroxybenzyl)-6-(D-ribitylimino)-5,6-dihydrouracil + S-Adenosyl-L-methionine <=> 7,8-Didemethyl-8-hydroxy-5-deazariboflavin + Ammonia + L-Methionine + 5'-Deoxyadenosine (R12162, EC 4.3.1.32). Catalysed by 7,8-didemethyl-8-hydroxy-5-deazariboflavin synthase: GACE_2058.
3) New starting compound: (2S)-2-Phospholactate <=> (2S)-Lactyl-2-diphospho-5'-guanosine. (2S)-2-Phospholactate + GTP <=> (2S)-Lactyl-2-diphospho-5'-guanosine + Diphosphate (R09397, EC 2.7.7.68). Catalysed by 2-phospho-L-lactate/phosphoenolpyruvate guanylyltransferase: GACE_2043.
4) (2S)-Lactyl-2-diphospho-5'-guanosine + 7,8-Didemethyl-8-hydroxy-5-deazariboflavin <=> Coenzyme F420-0. 7,8-Didemethyl-8-hydroxy-5-deazariboflavin + (2S)-Lactyl-2-diphospho-5'-guanosine <=> Coenzyme F420-0 + GMP (R09398, EC 2.7.8.28). Catalysed by LPPG:FO 2-phospho-L-lactate transferase: GACE_1169.
5) Coenzyme F420-0 <=> Coenzyme F420-1. Coenzyme F420-0 + GTP + L-Glutamate <=> Coenzyme F420-1 + GDP + Orthophosphate (R09399, EC 6.3.2.31). Catalysed by coenzyme F420-0:L-glutamate ligase / coenzyme F420-1:gamma-L-glutamate ligase: GACE_1535.
6) Coenzyme F420-1 <=> Coenzyme F420. Coenzyme F420-1 + GTP + L-Glutamate <=> Coenzyme F420 + GDP + Orthophosphate (R09400, EC 6.3.2.34). Catalysed by coenzyme F420-0:L-glutamate ligase / coenzyme F420-1:gamma-L-glutamate ligase: GACE_1535.

Pentose bisphosphate pathway (nucleoside degradation), archaea, nucleoside/NMP => 3-PGA/glycerone phosphate (module M00968, complete in this genome):
1) Uridine <=> alpha-D-Ribose 1-phosphate. Reaction R01876. No gene is listed for this step.
2) New starting compound: Guanosine <=> alpha-D-Ribose 1-phosphate. Reaction R02147. No gene is listed for this step.
3) alpha-D-Ribose 1-phosphate <=> D-Ribose 1,5-bisphosphate. Reaction R11535 or R13089. No gene is listed for this step.
4) New starting compound: AMP <=> D-Ribose 1,5-bisphosphate. AMP + Orthophosphate <=> Adenine + D-Ribose 1,5-bisphosphate (R10836, EC 2.4.2.57). Catalysed by AMP phosphorylase: GACE_0123.
5) New starting compound: CMP <=> D-Ribose 1,5-bisphosphate. CMP + Orthophosphate <=> Cytosine + D-Ribose 1,5-bisphosphate (R10837, EC 2.4.2.57). Catalysed by AMP phosphorylase: GACE_0123.
6) New starting compound: UMP <=> D-Ribose 1,5-bisphosphate. UMP + Orthophosphate <=> Uracil + D-Ribose 1,5-bisphosphate (R10838, EC 2.4.2.57). Catalysed by AMP phosphorylase: GACE_0123.
7) D-Ribose 1,5-bisphosphate <=> D-Ribulose 1,5-bisphosphate (R10555, EC 5.3.1.29). Catalysed by ribose 1,5-bisphosphate isomerase: GACE_2136.
8) D-Ribulose 1,5-bisphosphate <=> 3-Phospho-D-glycerate. D-Ribulose 1,5-bisphosphate + Oxygen <=> 3-Phospho-D-glycerate + 2-Phosphoglycolate (R03140, EC 4.1.1.39). Catalysed by ribulose-bisphosphate carboxylase large chain: GACE_0158.
9) From the product of step 7: D-Ribulose 1,5-bisphosphate <=> D-Ribulose 1-phosphate. Reaction R13090. No gene is listed for this step.
10) D-Ribulose 1-phosphate <=> Glycerone phosphate. D-Ribulose 1-phosphate <=> Glycerone phosphate + Glycolaldehyde (R12696, EC 4.1.2.17). Catalysed by L-fuculose-phosphate aldolase: GACE_1049.

Pyrimidine ribonucleotide biosynthesis, UMP => UDP/UTP,CDP/CTP (module M00052, complete in this genome):
1) UMP <=> UDP. ATP + UMP <=> ADP + UDP (R00158, EC 2.7.4.22). Catalysed by uridylate kinase: GACE_0401.
2) UDP <=> UTP. ATP + UDP <=> ADP + UTP (R00156, EC 2.7.4.6). Catalysed by nucleoside-diphosphate kinase: GACE_1328.
3) UTP <=> CTP. ATP + UTP + Ammonia <=> ADP + Orthophosphate + CTP (R00571, EC 6.3.4.2). Catalysed by CTP synthase: GACE_1078. Alternatively: ATP + UTP + L-Glutamine + H2O <=> ADP + Orthophosphate + CTP + L-Glutamate (R00573, EC 6.3.4.2). Catalysed by CTP synthase: GACE_1078.
4) CTP <=> CDP. ATP + CDP <=> ADP + CTP (R00570, EC 2.7.4.6). Catalysed by nucleoside-diphosphate kinase: GACE_1328.

Citrate cycle, second carbon oxidation, 2-oxoglutarate => oxaloacetate (module M00011, complete in this genome):
1) 2-Oxoglutarate + Enzyme N6-(lipoyl)lysine => [Dihydrolipoyllysine-residue succinyltransferase] S-succinyldihydrolipoyllysine. Reaction R00621 then R03316 or R01700. No gene is listed for this step.
2) [Dihydrolipoyllysine-residue succinyltransferase] S-succinyldihydrolipoyllysine => Succinyl-CoA + Enzyme N6-(dihydrolipoyl)lysine. Reaction R02570. No gene is listed for this step.
3) Enzyme N6-(dihydrolipoyl)lysine <=> Enzyme N6-(lipoyl)lysine. Reaction R07618. No gene is listed for this step.
* Alternative to steps 1-2: 2-Oxoglutarate <=> Succinyl-CoA. 2 Reduced ferredoxin + Succinyl-CoA + CO2 + 2 H+ <=> 2 Oxidized ferredoxin + 2-Oxoglutarate + CoA (R01197, EC 1.2.7.11, 1.2.7.3). Catalysed by 2-oxoglutarate/2-oxoacid ferredoxin oxidoreductase subunit alpha: GACE_0687; 2-oxoglutarate/2-oxoacid ferredoxin oxidoreductase subunit beta: GACE_0686; 2-oxoglutarate ferredoxin oxidoreductase subunit delta: GACE_1895.
4) Succinyl-CoA <=> Succinate. ATP + Succinate + CoA <=> ADP + Orthophosphate + Succinyl-CoA (R00405, EC 6.2.1.5). Catalysed by succinyl-CoA synthetase alpha subunit: GACE_2121; succinyl-CoA synthetase beta subunit: GACE_2119.
5) Succinate <=> Fumarate. Quinone + Succinate <=> Hydroquinone + Fumarate (R02164, EC 1.3.5.1). Catalysed by succinate dehydrogenase flavoprotein subunit: GACE_2122; succinate dehydrogenase iron-sulfur subunit: GACE_2123; succinate dehydrogenase cytochrome b subunit: GACE_2124; succinate dehydrogenase membrane anchor subunit: GACE_2125.
6) Fumarate <=> (S)-Malate. (S)-Malate <=> Fumarate + H2O (R01082, EC 4.2.1.2). Catalysed by fumarate hydratase subunit alpha: GACE_1870; fumarate hydratase subunit beta: GACE_1871.
7) (S)-Malate <=> Oxaloacetate. (S)-Malate + NAD+ <=> Oxaloacetate + NADH + H+ (R00342, EC 1.1.1.37). Catalysed by malate dehydrogenase: GACE_0262.

Molybdenum cofactor biosynthesis, GTP => molybdenum cofactor (module M00880, complete in this genome):
1) GTP <=> (8S)-3',8-Cyclo-7,8-dihydroguanosine 5'-triphosphate. GTP + S-Adenosyl-L-methionine + Reduced acceptor <=> (8S)-3',8-Cyclo-7,8-dihydroguanosine 5'-triphosphate + 5'-Deoxyadenosine + L-Methionine + Acceptor (R09394, EC 4.1.99.22). Catalysed by GTP 3',8-cyclase: GACE_1676.
2) (8S)-3',8-Cyclo-7,8-dihydroguanosine 5'-triphosphate <=> Precursor Z. (8S)-3',8-Cyclo-7,8-dihydroguanosine 5'-triphosphate + H2O <=> Precursor Z + Diphosphate (R11372, EC 4.6.1.17). Catalysed by cyclic pyranopterin monophosphate synthase: GACE_1523.
3) Precursor Z <=> Molybdopterin. Precursor Z + 2 Thiocarboxy-[sulfur-carrier protein] <=> Molybdopterin + 2 Sulfur-carrier protein (R09395, EC 2.8.1.12). Catalysed by molybdopterin synthase catalytic subunit: GACE_1206.
4) Molybdopterin <=> Adenylated molybdopterin. ATP + Molybdopterin <=> Diphosphate + Adenylated molybdopterin (R09726, EC 2.7.7.75). Catalysed by molybdopterin adenylyltransferase: GACE_1320.
5) Adenylated molybdopterin <=> Molybdoenzyme molybdenum cofactor. Adenylated molybdopterin + Molybdate <=> Molybdoenzyme molybdenum cofactor + AMP + H2O (R09735, EC 2.10.1.1). Catalysed by molybdopterin molybdotransferase: GACE_1738.

Thiamine biosynthesis, archaea, AIR (+ NAD+) => TMP/TPP (module M00896, complete in this genome):
1) Glycine + NAD+ <=> ADP-5-ethyl-4-methylthiazole-2-carboxylate. NAD+ + Glycine + Hydrogen sulfide <=> Nicotinamide + ADP-5-ethyl-4-methylthiazole-2-carboxylate + 3 H2O (R12026, EC 2.4.2.59). Catalysed by sulfide-dependent adenosine diphosphate thiazole synthase: GACE_0145.
2) ADP-5-ethyl-4-methylthiazole-2-carboxylate <=> 2-(2-Carboxy-4-methylthiazol-5-yl)ethyl phosphate. Reaction R10711. No gene is listed for this step.
3) New starting compound: Aminoimidazole ribotide <=> 4-Amino-2-methyl-5-(phosphooxymethyl)pyrimidine. Aminoimidazole ribotide + S-Adenosyl-L-methionine <=> 4-Amino-2-methyl-5-(phosphooxymethyl)pyrimidine + 5'-Deoxyadenosine + L-Methionine + Formate + CO (R03472, EC 4.1.99.17). Catalysed by phosphomethylpyrimidine synthase: GACE_1368.
4) 4-Amino-2-methyl-5-(phosphooxymethyl)pyrimidine <=> 4-Amino-5-hydroxymethyl-2-methylpyrimidine diphosphate. ATP + 4-Amino-2-methyl-5-(phosphooxymethyl)pyrimidine <=> ADP + 4-Amino-5-hydroxymethyl-2-methylpyrimidine diphosphate (R04509, EC 2.7.4.7). Catalysed by hydroxymethylpyrimidine kinase / phosphomethylpyrimidine kinase / thiamine-phosphate diphosphorylase: GACE_1547.
5) 4-Amino-5-hydroxymethyl-2-methylpyrimidine diphosphate + 2-(2-Carboxy-4-methylthiazol-5-yl)ethyl phosphate <=> Thiamin monophosphate. 4-Amino-5-hydroxymethyl-2-methylpyrimidine diphosphate + 2-(2-Carboxy-4-methylthiazol-5-yl)ethyl phosphate <=> Thiamin monophosphate + Diphosphate + CO2 (R10712, EC 2.5.1.3). Catalysed by hydroxymethylpyrimidine kinase / phosphomethylpyrimidine kinase / thiamine-phosphate diphosphorylase: GACE_1547.
6) Thiamin monophosphate <=> Thiamin diphosphate. ATP + Thiamin monophosphate <=> ADP + Thiamin diphosphate (R00617, EC 2.7.4.16). Catalysed by thiamine-monophosphate kinase: GACE_1977.

Adenine ribonucleotide biosynthesis, IMP => ADP,ATP (module M00049, complete in this genome):
1) IMP <=> N6-(1,2-Dicarboxyethyl)-AMP. GTP + IMP + L-Aspartate <=> GDP + Orthophosphate + N6-(1,2-Dicarboxyethyl)-AMP (R01135, EC 6.3.4.4). Catalysed by adenylosuccinate synthase: GACE_1076.
2) N6-(1,2-Dicarboxyethyl)-AMP <=> AMP. N6-(1,2-Dicarboxyethyl)-AMP <=> Fumarate + AMP (R01083, EC 4.3.2.2). Catalysed by adenylosuccinate lyase: GACE_1369.
3) AMP <=> ADP. ATP + AMP <=> 2 ADP (R00127, EC 2.7.4.3). Catalysed by adenylate kinase: GACE_0404; adenylate kinase: GACE_1673.
4) ADP <=> ATP. ATP + NDP <=> ADP + Nucleoside triphosphate (R00331, EC 2.7.4.6). Catalysed by nucleoside-diphosphate kinase: GACE_1328.

Polyamine biosynthesis, arginine => agmatine => putrescine => spermidine (module M00133, complete in this genome):
1) L-Arginine <=> Agmatine. L-Arginine <=> Agmatine + CO2 (R00566, EC 4.1.1.19). Catalysed by arginine decarboxylase: GACE_0164.
2) Agmatine <=> Putrescine. Agmatine + H2O <=> Putrescine + Urea (R01157, EC 3.5.3.11). Catalysed by agmatinase: GACE_1950.
3) New starting compound: S-Adenosyl-L-methionine <=> S-Adenosylmethioninamine. S-Adenosyl-L-methionine + H+ <=> S-Adenosylmethioninamine + CO2 (R00178, EC 4.1.1.50). Catalysed by S-adenosylmethionine decarboxylase: GACE_1397, GACE_1683.
4) S-Adenosylmethioninamine + Putrescine <=> Spermidine. S-Adenosylmethioninamine + Putrescine <=> 5'-Methylthioadenosine + Spermidine (R01920, EC 2.5.1.16). Catalysed by spermidine synthase: GACE_2201.

Isoleucine biosynthesis, pyruvate => 2-oxobutanoate (module M00535, complete in this genome):
1) Pyruvate <=> (R)-2-Methylmalate. Acetyl-CoA + Pyruvate + H2O <=> (R)-2-Methylmalate + CoA (R07399, EC 2.3.3.21). Catalysed by (R)-citramalate synthase: GACE_1212.
2) (R)-2-Methylmalate <=> 2-Methylmaleate. (R)-2-Methylmalate <=> 2-Methylmaleate + H2O (R03896, EC 4.2.1.35). Catalysed by 3-isopropylmalate/(R)-2-methylmalate dehydratase large subunit: GACE_0922, GACE_1998; 3-isopropylmalate/(R)-2-methylmalate dehydratase small subunit: GACE_1075, GACE_1829.
3) 2-Methylmaleate <=> D-erythro-3-Methylmalate. 2-Methylmaleate + H2O <=> D-erythro-3-Methylmalate (R03898, EC 4.2.1.35). Catalysed by 3-isopropylmalate/(R)-2-methylmalate dehydratase large subunit: GACE_0922, GACE_1998; 3-isopropylmalate/(R)-2-methylmalate dehydratase small subunit: GACE_1075, GACE_1829.
4) D-erythro-3-Methylmalate <=> 2-Oxobutanoate. 2-Oxobutanoate + CO2 + NADH + H+ <=> D-erythro-3-Methylmalate + NAD+ (R00994, EC 1.1.1.85). Catalysed by 3-isopropylmalate dehydrogenase: GACE_1828.

Leucine biosynthesis, 2-oxoisovalerate => 2-oxoisocaproate (module M00432, complete in this genome):
1) 3-Methyl-2-oxobutanoic acid + Acetyl-CoA <=> alpha-Isopropylmalate. alpha-Isopropylmalate + CoA <=> Acetyl-CoA + 3-Methyl-2-oxobutanoic acid + H2O (R01213, EC 2.3.3.13). Catalysed by 2-isopropylmalate synthase: GACE_0436.
2) alpha-Isopropylmalate => (2R,3S)-3-Isopropylmalate. alpha-Isopropylmalate <=> 2-Isopropylmaleate + H2O (R03968, EC 4.2.1.33). Catalysed by 3-isopropylmalate/(R)-2-methylmalate dehydratase large subunit: GACE_0922, GACE_1998; 3-isopropylmalate/(R)-2-methylmalate dehydratase small subunit: GACE_1075, GACE_1829. Then: (2R,3S)-3-Isopropylmalate <=> 2-Isopropylmaleate + H2O (R04001, EC 4.2.1.33). Catalysed by 3-isopropylmalate/(R)-2-methylmalate dehydratase large subunit: GACE_0922, GACE_1998; 3-isopropylmalate/(R)-2-methylmalate dehydratase small subunit: GACE_1075, GACE_1829.
3) (2R,3S)-3-Isopropylmalate <=> 4-Methyl-2-oxopentanoate. (2R,3S)-3-Isopropylmalate + NAD+ <=> (2S)-2-Isopropyl-3-oxosuccinate + NADH + H+ (R04426, EC 1.1.1.85). Catalysed by 3-isopropylmalate dehydrogenase: GACE_1828. Then: 4-Methyl-2-oxopentanoate + CO2 <=> (2S)-2-Isopropyl-3-oxosuccinate (R01652). Non-enzymatic.

dTDP-L-Rha biosynthesis, Glc-1P => dTDP-L-Rha (module M00793, complete in this genome):
1) D-Glucose 1-phosphate <=> dTDP-glucose. dTTP + D-Glucose 1-phosphate <=> Diphosphate + dTDP-glucose (R02328, EC 2.7.7.24). Catalysed by glucose-1-phosphate thymidylyltransferase: GACE_1113, GACE_1116, GACE_1524; UDP-N-acetylglucosamine diphosphorylase / glucose-1-phosphate thymidylyltransferase / UDP-N-acetylgalactosamine diphosphorylase / glucosamine-1-phosphate N-acetyltransferase / galactosamine-1-phosphate N-acetyltransferase: GACE_1114.
2) dTDP-glucose <=> dTDP-4-oxo-6-deoxy-D-glucose. dTDP-glucose <=> dTDP-4-oxo-6-deoxy-D-glucose + H2O (R06513, EC 4.2.1.46). Catalysed by dTDP-glucose 4,6-dehydratase: GACE_1117.
3) dTDP-4-oxo-6-deoxy-D-glucose <=> dTDP-4-dehydro-beta-L-rhamnose (R06514, EC 5.1.3.13). Catalysed by dTDP-4-dehydrorhamnose 3,5-epimerase: GACE_1123.
4) dTDP-4-dehydro-beta-L-rhamnose <=> dTDP-L-rhamnose. dTDP-L-rhamnose + NADP+ <=> dTDP-4-dehydro-beta-L-rhamnose + NADPH + H+ (R02777, EC 1.1.1.133). Catalysed by dTDP-4-dehydrorhamnose reductase: GACE_1120.

C10-C20 isoprenoid biosynthesis, bacteria (module M00364, complete in this genome):
1) Dimethylallyl diphosphate + Isopentenyl diphosphate <=> Geranyl diphosphate. Dimethylallyl diphosphate + Isopentenyl diphosphate <=> Diphosphate + Geranyl diphosphate (R01658, EC 2.5.1.1). Catalysed by geranylgeranyl diphosphate synthase, type I: GACE_1337.
2) Geranyl diphosphate + Isopentenyl diphosphate <=> trans,trans-Farnesyl diphosphate. Geranyl diphosphate + Isopentenyl diphosphate <=> Diphosphate + trans,trans-Farnesyl diphosphate (R02003, EC 2.5.1.10). Catalysed by geranylgeranyl diphosphate synthase, type I: GACE_1337.
3) trans,trans-Farnesyl diphosphate + Isopentenyl diphosphate <=> Geranylgeranyl diphosphate. trans,trans-Farnesyl diphosphate + Isopentenyl diphosphate <=> Diphosphate + Geranylgeranyl diphosphate (R02061, EC 2.5.1.29). Catalysed by geranylgeranyl diphosphate synthase, type I: GACE_1337.

Acetyl-CoA pathway, CO2 => acetyl-CoA (module M00422, complete in this genome):
1) CO2 <=> CO. CO + H2O + 2 Oxidized ferredoxin <=> CO2 + 2 Reduced ferredoxin + 2 H+ (R07157, EC 1.2.7.4). Catalysed by anaerobic carbon-monoxide dehydrogenase, CODH/ACS complex subunit alpha: GACE_0359; anaerobic carbon-monoxide dehydrogenase, CODH/ACS complex subunit epsilon: GACE_0358; anaerobic carbon-monoxide dehydrogenase catalytic subunit: GACE_0127.
2) CO <=> Acetyl-CoA. Acetyl-CoA + 5,6,7,8-Tetrahydromethanopterin <=> CoA + 5-Methyl-5,6,7,8-tetrahydromethanopterin + CO (R09096). Catalysed by acetyl-CoA decarbonylase/synthase, CODH/ACS complex subunit beta: GACE_0357, GACE_1720; acetyl-CoA decarbonylase/synthase, CODH/ACS complex subunit delta: GACE_0355; acetyl-CoA decarbonylase/synthase, CODH/ACS complex subunit gamma: GACE_0354. Alternatively: Acetyl-CoA + Tetrahydrosarcinapterin <=> CoA + 5-Methyl-H4SPT + CO (R10219). Catalysed by acetyl-CoA decarbonylase/synthase, CODH/ACS complex subunit beta: GACE_0357, GACE_1720; acetyl-CoA decarbonylase/synthase, CODH/ACS complex subunit delta: GACE_0355; acetyl-CoA decarbonylase/synthase, CODH/ACS complex subunit gamma: GACE_0354.

Pentose phosphate pathway, archaea, fructose-6P => ribose-5P (module M00580, complete in this genome):
1) D-Fructose 6-phosphate <=> D-arabino-Hex-3-ulose 6-phosphate. D-arabino-Hex-3-ulose 6-phosphate <=> D-Fructose 6-phosphate (R05339, EC 5.3.1.27). Catalysed by 6-phospho-3-hexuloisomerase: GACE_0818; 3-hexulose-6-phosphate synthase / 6-phospho-3-hexuloisomerase: GACE_0250.
2) D-arabino-Hex-3-ulose 6-phosphate <=> D-Ribulose 5-phosphate. D-Ribulose 5-phosphate + Formaldehyde <=> D-arabino-Hex-3-ulose 6-phosphate (R05338, EC 4.1.2.43). Catalysed by bifunctional enzyme Fae/Hps: GACE_2158; 3-hexulose-6-phosphate synthase / 6-phospho-3-hexuloisomerase: GACE_0250.
3) D-Ribulose 5-phosphate <=> D-Ribose 5-phosphate. D-Ribose 5-phosphate <=> D-Ribulose 5-phosphate (R01056, EC 5.3.1.6). Catalysed by ribose 5-phosphate isomerase A: GACE_1551.

Arginine biosynthesis, ornithine => arginine (module M00844, complete in this genome):
1) Carbamoyl phosphate + L-Ornithine <=> L-Citrulline. Carbamoyl phosphate + L-Ornithine <=> Orthophosphate + L-Citrulline (R01398, EC 2.1.3.3). Catalysed by ornithine carbamoyltransferase: GACE_0365.
2) L-Citrulline + L-Aspartate <=> N-(L-Arginino)succinate. ATP + L-Citrulline + L-Aspartate <=> AMP + Diphosphate + N-(L-Arginino)succinate (R01954, EC 6.3.4.5). Catalysed by argininosuccinate synthase: GACE_0349.
3) N-(L-Arginino)succinate <=> L-Arginine + Fumarate. N-(L-Arginino)succinate <=> Fumarate + L-Arginine (R01086, EC 4.3.2.1). Catalysed by argininosuccinate lyase: GACE_0116.

GDP-Man biosynthesis, Fru-6P => GDP-Man (module M01000, complete in this genome):
1) D-Fructose 6-phosphate <=> D-Mannose 6-phosphate. D-Mannose 6-phosphate <=> D-Fructose 6-phosphate (R00772, EC 5.3.1.8). Catalysed by mannose-1-phosphate guanylyltransferase / mannose-6-phosphate isomerase: GACE_2174.
2) D-Mannose 6-phosphate <=> D-Mannose 1-phosphate (R01818, EC 5.4.2.8). Catalysed by phosphomannomutase / phosphoglucomutase: GACE_1066.
3) D-Mannose 1-phosphate <=> GDP-mannose. GTP + D-Mannose 1-phosphate <=> Diphosphate + GDP-mannose (R00885, EC 2.7.7.13). Catalysed by mannose-1-phosphate guanylyltransferase / mannose-6-phosphate isomerase: GACE_2174.

Dicarboxylate-hydroxybutyrate cycle (module M00374, partly present):
1) Acetyl-CoA <=> Pyruvate. 2 Reduced ferredoxin + Acetyl-CoA + CO2 + 2 H+ <=> 2 Oxidized ferredoxin + Pyruvate + CoA (R01196, EC 1.2.7.1, 1.2.7.11). Catalysed by pyruvate ferredoxin oxidoreductase alpha subunit: GACE_0696, GACE_1416; pyruvate ferredoxin oxidoreductase beta subunit: GACE_0695, GACE_1417, GACE_2155; pyruvate ferredoxin oxidoreductase delta subunit: GACE_0697, GACE_1415; pyruvate ferredoxin oxidoreductase gamma subunit: GACE_0698, GACE_1414, GACE_2153; 2-oxoglutarate/2-oxoacid ferredoxin oxidoreductase subunit alpha: GACE_0687; 2-oxoglutarate/2-oxoacid ferredoxin oxidoreductase subunit beta: GACE_0686.
2) Pyruvate <=> Phosphoenolpyruvate. ATP + Pyruvate + H2O <=> AMP + Phosphoenolpyruvate + Orthophosphate (R00199, EC 2.7.9.2). Catalysed by pyruvate, water dikinase: GACE_0215.
3) Phosphoenolpyruvate <=> Oxaloacetate. Orthophosphate + Oxaloacetate <=> H2O + Phosphoenolpyruvate + CO2 (R00345, EC 4.1.1.31). Catalysed by phosphoenolpyruvate carboxylase: GACE_0283.
4) Oxaloacetate <=> (S)-Malate. Reaction R00342 (GACE_0262), as in step 7 of module M00011.
5) (S)-Malate <=> Fumarate. Reaction R01082 (GACE_1870, GACE_1871), as in step 6 of module M00011.
6) Fumarate <=> Succinate. Reaction R02164 (GACE_2122, GACE_2123, GACE_2124, GACE_2125), as in step 5 of module M00011.
7) Succinate <=> Succinyl-CoA. Reaction R00405 (GACE_2121, GACE_2119), as in step 4 of module M00011.
8) Succinyl-CoA <=> Succinate semialdehyde. Reaction R09280. No gene is listed for this step.
9) Succinate semialdehyde <=> 4-Hydroxybutanoic acid. Reaction R09281. No gene is listed for this step.
